Transport reactions in Homo sapiens (part 1 of 22)
Subsystem of blankName (saracardoso/Metabolic_Models), a genome-scale metabolic model of Homo sapiens. It holds 4034 reactions and 586 genes.

- glucosyl-(alpha-D-mannosyl)6-beta-D-mannosyl-diacetylchitobiosyl-L-asparagine (protein) [endoplasmic reticulum] -> glucosyl-(alpha-D-mannosyl)6-beta-D-mannosyl-diacetylchitobiosyl-L-asparagine (protein) [Golgi apparatus]. MAR07294, no gene assigned. MetaNetX MNXR99837.
- (alpha-D-Glucosyl)3-(alpha-D-mannosyl)8-beta-D-mannosyl-diacetylchitobiosyl-L-asparagine (protein) [endoplasmic reticulum] -> (alpha-D-Glucosyl)3-(alpha-D-mannosyl)8-beta-D-mannosyl-diacetylchitobiosyl-L-asparagine (protein) [Golgi apparatus]. MAR07295, no gene assigned. MetaNetX MNXR99853. Closed in the default model.
- (alpha-D-Glucosyl)2-(alpha-D-mannosyl)8-beta-D-mannosyl-diacetylchitobiosyl-L-asparagine (protein) [endoplasmic reticulum] -> (alpha-D-Glucosyl)2-(alpha-D-mannosyl)8-beta-D-mannosyl-diacetylchitobiosyl-L-asparagine (protein) [Golgi apparatus]. MAR07296, no gene assigned. MetaNetX MNXR99851. Closed in the default model.
- (alpha-D-Glucosyl)-(alpha-D-mannosyl)8-beta-D-mannosyl-diacetylchitobiosyl-L-asparagine (protein) [endoplasmic reticulum] -> (alpha-D-Glucosyl)-(alpha-D-mannosyl)8-beta-D-mannosyl-diacetylchitobiosyl-L-asparagine (protein) [Golgi apparatus]. MAR07297, no gene assigned. MetaNetX MNXR99840. Closed in the default model.
- glucosyl-(alpha-D-mannosyl)7-beta-D-mannosyl-diacetylchitobiosyl-L-asparagine, isoform B (protein) [endoplasmic reticulum] -> glucosyl-(alpha-D-mannosyl)7-beta-D-mannosyl-diacetylchitobiosyl-L-asparagine, isoform B (protein) [Golgi apparatus]. MAR07298, no gene assigned. MetaNetX MNXR99838. Closed in the default model.
- glucosyl-(alpha-D-mannosyl)7-beta-D-mannosyl-diacetylchitobiosyl-L-asparagine, isoform C (protein) [endoplasmic reticulum] -> glucosyl-(alpha-D-mannosyl)7-beta-D-mannosyl-diacetylchitobiosyl-L-asparagine, isoform C (protein) [Golgi apparatus]. MAR07299, no gene assigned. MetaNetX MNXR99839. Closed in the default model.
- (alpha-D-mannosyl)7-beta-D-mannosyl-diacetylchitobiosyl-L-asparagine, isoform B (protein) [endoplasmic reticulum] -> (alpha-D-mannosyl)7-beta-D-mannosyl-diacetylchitobiosyl-L-asparagine, isoform B (protein) [Golgi apparatus]. MAR07300, no gene assigned. MetaNetX MNXR101323. Closed in the default model.
- (4Z,7Z,10Z,13Z,16Z,19Z)-docosahexaenoyl-CoA [cytosol] <-> (4Z,7Z,10Z,13Z,16Z,19Z)-docosahexaenoyl-CoA [peroxisome]. MAR02514, no gene assigned.
- (4Z,7Z,10Z,13Z,16Z)-docosapentaenoyl-CoA [cytosol] <-> (4Z,7Z,10Z,13Z,16Z)-docosapentaenoyl-CoA [peroxisome]. MAR02412, no gene assigned.
- acetyl-CoA [cytosol] <-> acetyl-CoA [peroxisome]. MAR03106, no gene assigned.
- phytanoyl-CoA [cytosol] <-> phytanoyl-CoA [peroxisome]. MAR03481, encoded by SCP2.
- 4(R),8-dimethyl-nonanoyl-CoA [cytosol] <-> 4(R),8-dimethyl-nonanoyl-CoA [peroxisome]. MAR03517, no gene assigned.
- 3alpha,7alpha,12alpha-trihydroxy-5beta-cholestanate [cytosol] -> 3alpha,7alpha,12alpha-trihydroxy-5beta-cholestanate [endoplasmic reticulum]. MAR01619 (EC 6.2.1.7), encoded by SLC27A5 or SLC27A2. PMID 12543708. MetaNetX MNXR104803. Closed in the default model.
- 3alpha,7alpha,12alpha-trihydroxy-5beta-cholestanate [cytosol] -> 3alpha,7alpha,12alpha-trihydroxy-5beta-cholestanate [mitochondria]. MAR01620 (EC 6.2.1.7), encoded by SLC27A5 or SLC27A2. PMID 12543708. KEGG R04507; MetaNetX MNXR105206, MNXR108935. Closed in the default model.
- 3alpha,7alpha,12alpha-trihydroxy-5beta-cholestanate [mitochondria] -> 3alpha,7alpha,12alpha-trihydroxy-5beta-cholestanate [peroxisome]. Lipid, Flip-Flop Intracellular Transport (EC 2.3.1.21), no gene assigned. PMID 12840657. MetaNetX MNXR104803. Closed in the default model.
- 3alpha,7alpha,12alpha-trihydroxy-5beta-cholestanate [cytosol] + ATP [cytosol] + H2O [cytosol] -> 3alpha,7alpha,12alpha-trihydroxy-5beta-cholestanate [peroxisome] + ADP [cytosol] + H+ [cytosol] + Pi [cytosol]. MAR01622, encoded by ABCD3. PMID 17173541. MetaNetX MNXR106326.
- 3alpha,7alpha,12alpha-trihydroxy-5beta-cholestanate [cytosol] -> 3alpha,7alpha,12alpha-trihydroxy-5beta-cholestanate [peroxisome]. MAR01623, no gene assigned. Closed in the default model.
- 25(R)THCA-CoA [cytosol] -> 25(R)THCA-CoA [peroxisome]. MAR01629 (EC 1.14.13.95), encoded by CYP8B1. PMID 12543708. MetaNetX MNXR125295. Closed in the default model.
- 25(R)THCA-CoA [cytosol] <-> 25(R)THCA-CoA [mitochondria]. MAR01630 (EC 1.14.13.95), encoded by CYP8B1. PMID 12543708. MetaNetX MNXR125295.
- 25(R)THCA-CoA [cytosol] -> 25(R)THCA-CoA [endoplasmic reticulum]. MAR01631 (EC 1.14.13.95), encoded by CYP8B1. PMID 12543708. MetaNetX MNXR125295. Closed in the default model.
- 25(R)THCA-CoA [endoplasmic reticulum] + ATP [endoplasmic reticulum] + H2O [endoplasmic reticulum] -> 25(R)THCA-CoA [peroxisome] + ADP [endoplasmic reticulum] + H+ [endoplasmic reticulum] + Pi [endoplasmic reticulum]. Postulated Transport Reaction, no gene assigned. PMID 12543708, 17034878. MetaNetX MNXR105424. Closed in the default model.
- cholate [peroxisome] -> cholate [cytosol]. MAR01665 (EC 6.2.1.7), encoded by SLC27A5 or SLC27A2. PMID 12543708. MetaNetX MNXR125298.
- cholate [cytosol] <-> cholate [endoplasmic reticulum]. MAR01850, no gene assigned. PMID 15975683. MetaNetX MNXR105409.
- ATP [cytosol] + cholate [cytosol] + H2O [cytosol] -> ADP [cytosol] + cholate [extracellular] + H+ [cytosol] + Pi [cytosol]. MAR08658, encoded by ABCB11 or ABCC3. Rhea 50049, 50048; MetaNetX MNXR96698. Closed in the default model.
- cholate [extracellular] + HCO3- [cytosol] -> cholate [cytosol] + HCO3- [extracellular]. MAR08659, encoded by SLCO1A2 or SLCO1B3 or SLCO1B1. MetaNetX MNXR96695. Closed in the default model.
- HCO3- [cytosol] + serotonin [extracellular] + S-glutathionyl-2-4-dinitrobenzene [cytosol] <-> HCO3- [extracellular] + serotonin [cytosol] + S-glutathionyl-2-4-dinitrobenzene [extracellular]. MAR01902, encoded by SLC7A9 or SLCO1A2 or SLCO1B3. PMID 14579113. MetaNetX MNXR106304.
- GSH [cytosol] + HCO3- [cytosol] + lithocholate [extracellular] <-> GSH [extracellular] + HCO3- [extracellular] + lithocholate [cytosol]. MAR06060, encoded by SLCO1A2 and SLCO1B3. PMID 11076394, 11076396, 14579113. MetaNetX MNXR106040.
- 20-hydroxy-arachidonate [cytosol] + GSH [extracellular] + HCO3- [extracellular] -> 20-hydroxy-arachidonate [extracellular] + GSH [cytosol] + HCO3- [cytosol]. MAR06220, encoded by SLCO2A1. PMID 11076394, 11076396, 14579113. MetaNetX MNXR106212. Closed in the default model.
- ATP [cytosol] + GSH [cytosol] + H2O [cytosol] -> ADP [cytosol] + GSH [mitochondria] + H+ [cytosol] + Pi [cytosol]. MAR08771, no gene assigned. Rhea 29792, 29791; MetaNetX MNXR100447. Closed in the default model.
- AKG [cytosol] + GSH [mitochondria] <-> AKG [mitochondria] + GSH [cytosol]. MAR06391, encoded by SLC25A11. PMID 15845418. MetaNetX MNXR106328.
- AKG [cytosol] + L-2-aminoadipate [mitochondria] <-> AKG [mitochondria] + L-2-aminoadipate [cytosol]. MAR08022, encoded by SLC25A21. MetaNetX MNXR94780.
- 2-oxoadipate [cytosol] + AKG [mitochondria] -> 2-oxoadipate [mitochondria] + AKG [cytosol]. MAR04237, encoded by SLC25A21. PMID 14598172. MetaNetX MNXR94819. Closed in the default model.
- AKG [cytosol] + pyruvate [extracellular] -> AKG [extracellular] + pyruvate [cytosol]. MAR06014, encoded by SLC16A8 or SLC16A6 or SLC16A7 or SLC16A3 or SLC16A1 or SLC16A4 or SLC16A5. PMID 12739169. MetaNetX MNXR105995. Closed in the default model.
- AKG [extracellular] + Na+ [extracellular] -> AKG [cytosol] + Na+ [cytosol]. MAR04933, encoded by SLC25A19. PMID 11287335, 11327718. MetaNetX MNXR95660.
- acetate [extracellular] + AKG [cytosol] -> acetate [cytosol] + AKG [extracellular]. MAR06022, encoded by SLC16A8 or SLC16A6 or SLC16A7 or SLC16A3 or SLC16A1 or SLC16A4 or SLC16A5. PMID 12739169. MetaNetX MNXR106003. Closed in the default model.
- acetate [cytosol] + acetoacetate [extracellular] -> acetate [extracellular] + acetoacetate [cytosol]. MAR06001, encoded by SLC16A8 or SLC16A6 or SLC16A7 or SLC16A3 or SLC16A1 or SLC16A4 or SLC16A5. PMID 12739169. MetaNetX MNXR105982. Closed in the default model.
- acetate [extracellular] + Na+ [extracellular] -> acetate [cytosol] + Na+ [cytosol]. MAR04934, no gene assigned. PMID 12107270, 12739169, 12829793, 17245649, 18375207, 8476015, 8557697, 9786900. MetaNetX MNXR95430. Closed in the default model.
- acetate [cytosol] + pyruvate [extracellular] <-> acetate [extracellular] + pyruvate [cytosol]. MAR06015, encoded by SLC16A8 or SLC16A6 or SLC16A7 or SLC16A3 or SLC16A1 or SLC16A4 or SLC16A5. PMID 12739169. MetaNetX MNXR105996.
- acetate [extracellular] + H+ [extracellular] -> acetate [cytosol] + H+ [cytosol]. MAR04935, encoded by SLC16A8 or SLC16A6 or SLC16A7 or SLC16A3 or SLC16A1 or SLC16A4 or SLC16A5. PMID 12107270, 12739169, 12829793, 17173541, 17245649, 18305372, 18375207, 8476015, 8557697, 9651205, 9786900. MetaNetX MNXR95429. Closed in the default model.
- acetate [cytosol] + formate [extracellular] -> acetate [extracellular] + formate [cytosol]. MAR06031, encoded by SLC16A8 or SLC16A6 or SLC16A7 or SLC16A3 or SLC16A1 or SLC16A4 or SLC16A5. PMID 12739169. MetaNetX MNXR106012. Closed in the default model.
- 2-hydroxybutyrate [cytosol] + acetate [extracellular] -> 2-hydroxybutyrate [extracellular] + acetate [cytosol]. MAR06008, encoded by SLC16A8 or SLC16A6 or SLC16A7 or SLC16A3 or SLC16A1 or SLC16A4 or SLC16A5. PMID 12739169. MetaNetX MNXR105989. Closed in the default model.
- (R)-3-hydroxybutanoate [cytosol] + 2-hydroxybutyrate [extracellular] -> (R)-3-hydroxybutanoate [extracellular] + 2-hydroxybutyrate [cytosol]. MAR06054, encoded by SLC16A8 or SLC16A6 or SLC16A7 or SLC16A3 or SLC16A1 or SLC16A4 or SLC16A5. PMID 12739169. MetaNetX MNXR106035. Closed in the default model.
- (R)-3-hydroxybutanoate [extracellular] + H+ [extracellular] -> (R)-3-hydroxybutanoate [cytosol] + H+ [cytosol]. MAR05018, encoded by SLC16A8 or SLC16A6 or SLC16A7 or SLC16A3 or SLC16A1 or SLC16A4 or SLC16A5. PMID 12739169, 18305372. MetaNetX MNXR96249. Closed in the default model.
- (R)-3-hydroxybutanoate [cytosol] + pyruvate [extracellular] -> (R)-3-hydroxybutanoate [extracellular] + pyruvate [cytosol]. MAR06021, encoded by SLC16A8 or SLC16A6 or SLC16A7 or SLC16A3 or SLC16A1 or SLC16A4 or SLC16A5. PMID 12739169. MetaNetX MNXR106002. Closed in the default model.
- (R)-3-hydroxybutanoate [cytosol] + AKG [extracellular] <-> (R)-3-hydroxybutanoate [extracellular] + AKG [cytosol]. MAR06029, encoded by SLC16A8 or SLC16A6 or SLC16A7 or SLC16A3 or SLC16A1 or SLC16A4 or SLC16A5. PMID 12739169. MetaNetX MNXR106010.
- AKG [cytosol] + formate [extracellular] -> AKG [extracellular] + formate [cytosol]. MAR06023, encoded by SLC16A8 or SLC16A6 or SLC16A7 or SLC16A3 or SLC16A1 or SLC16A4 or SLC16A5. PMID 12739169. MetaNetX MNXR106004. Closed in the default model.
- AKG [extracellular] + 3 Na+ [extracellular] -> AKG [cytosol] + 3 Na+ [cytosol]. MAR05992, encoded by SLC13A3. PMID 12739168, 12915942. MetaNetX MNXR95662. Closed in the default model.
- AKG [cytosol] + propanoate [extracellular] -> AKG [extracellular] + propanoate [cytosol]. MAR06024, encoded by SLC16A8 or SLC16A6 or SLC16A7 or SLC16A3 or SLC16A1 or SLC16A4 or SLC16A5. PMID 12739169. MetaNetX MNXR106005. Closed in the default model.
- 2-hydroxybutyrate [cytosol] + AKG [extracellular] -> 2-hydroxybutyrate [extracellular] + AKG [cytosol]. MAR06030, encoded by SLC16A8 or SLC16A6 or SLC16A7 or SLC16A3 or SLC16A1 or SLC16A4 or SLC16A5. PMID 12739169. MetaNetX MNXR106011. Closed in the default model.
- 2-hydroxybutyrate [extracellular] + H+ [extracellular] -> 2-hydroxybutyrate [cytosol] + H+ [cytosol]. MAR08075, encoded by SLC16A7 or SLC16A3 or SLC16A1. MetaNetX MNXR94797.
- 2-hydroxybutyrate [cytosol] + acetoacetate [extracellular] -> 2-hydroxybutyrate [extracellular] + acetoacetate [cytosol]. MAR06006, encoded by SLC16A8 or SLC16A6 or SLC16A7 or SLC16A3 or SLC16A1 or SLC16A4 or SLC16A5. PMID 12739169. MetaNetX MNXR105987. Closed in the default model.
- acetoacetate [cytosol] + pyruvate [extracellular] <-> acetoacetate [extracellular] + pyruvate [cytosol]. MAR06000, encoded by SLC16A8 or SLC16A6 or SLC16A7 or SLC16A3 or SLC16A1 or SLC16A4 or SLC16A5. PMID 12739169. MetaNetX MNXR105475.
- acetoacetate [extracellular] + H+ [extracellular] -> acetoacetate [cytosol] + H+ [cytosol]. MAR04976, encoded by SLC16A8 or SLC16A6 or SLC16A7 or SLC16A3 or SLC16A1 or SLC16A4 or SLC16A5. PMID 12107270, 12739169, 12829793, 17173541, 17245649, 18305372, 18375207, 8476015, 8557697, 9786900. MetaNetX MNXR95207. Closed in the default model.
- acetoacetate [cytosol] + formate [extracellular] -> acetoacetate [extracellular] + formate [cytosol]. MAR06002, encoded by SLC16A8 or SLC16A6 or SLC16A7 or SLC16A3 or SLC16A1 or SLC16A4 or SLC16A5. PMID 12739169. MetaNetX MNXR105983. Closed in the default model.
- acetoacetate [extracellular] + L-lactate [cytosol] -> acetoacetate [cytosol] + L-lactate [extracellular]. MAR06004, encoded by SLC16A8 or SLC16A6 or SLC16A7 or SLC16A3 or SLC16A1 or SLC16A4 or SLC16A5. PMID 12739169. MetaNetX MNXR105985. Closed in the default model.
- acetoacetate [cytosol] + propanoate [extracellular] -> acetoacetate [extracellular] + propanoate [cytosol]. MAR06003, encoded by SLC16A8 or SLC16A6 or SLC16A7 or SLC16A3 or SLC16A1 or SLC16A4 or SLC16A5. PMID 12739169. MetaNetX MNXR105984. Closed in the default model.
- acetoacetate [extracellular] + AKG [cytosol] -> acetoacetate [cytosol] + AKG [extracellular]. MAR06025, encoded by SLC16A8 or SLC16A6 or SLC16A7 or SLC16A3 or SLC16A1 or SLC16A4 or SLC16A5. PMID 12739169. MetaNetX MNXR106006. Closed in the default model.
- acetoacetate [cytosol] + retinoate [extracellular] -> acetoacetate [extracellular] + retinoate [cytosol]. MAR06005, encoded by SLC16A8 or SLC16A6 or SLC16A7 or SLC16A3 or SLC16A1 or SLC16A4 or SLC16A5. PMID 12739169. MetaNetX MNXR105986. Closed in the default model.
- (R)-3-hydroxybutanoate [cytosol] + acetoacetate [extracellular] -> (R)-3-hydroxybutanoate [extracellular] + acetoacetate [cytosol]. MAR06047, encoded by SLC16A8 or SLC16A6 or SLC16A7 or SLC16A3 or SLC16A1 or SLC16A4 or SLC16A5. PMID 12739169. MetaNetX MNXR106028. Closed in the default model.
- acetoacetate [cytosol] + butyrate [extracellular] -> acetoacetate [extracellular] + butyrate [cytosol]. MAR06046, encoded by SLC16A8 or SLC16A6 or SLC16A7 or SLC16A3 or SLC16A1 or SLC16A4 or SLC16A5. PMID 12739169. MetaNetX MNXR106027. Closed in the default model.
- butyrate [cytosol] + pyruvate [extracellular] -> butyrate [extracellular] + pyruvate [cytosol]. MAR06019, encoded by SLC16A8 or SLC16A6 or SLC16A7 or SLC16A3 or SLC16A1 or SLC16A4 or SLC16A5. PMID 12739169. MetaNetX MNXR106000. Closed in the default model.
- butyrate [extracellular] -> butyrate [cytosol]. MAR00155, encoded by SLC27A6 or FABP3 or SLC27A1 or CD36 or SLC27A3 or FABP2 or FABP1 or FABP7 or FABP5 or SLC27A4 or FABP6 or FABP4 or FABP12 or FABP9. Closed in the default model.
- butyrate [cytosol] + formate [extracellular] -> butyrate [extracellular] + formate [cytosol]. MAR06039, encoded by SLC16A8 or SLC16A6 or SLC16A7 or SLC16A3 or SLC16A1 or SLC16A4 or SLC16A5. PMID 12739169. MetaNetX MNXR106020. Closed in the default model.
- 2-hydroxybutyrate [cytosol] + butyrate [extracellular] -> 2-hydroxybutyrate [extracellular] + butyrate [cytosol]. MAR06012, encoded by SLC16A8 or SLC16A6 or SLC16A7 or SLC16A3 or SLC16A1 or SLC16A4 or SLC16A5. PMID 12739169. MetaNetX MNXR105993. Closed in the default model.
- butyrate [cytosol] + propanoate [extracellular] -> butyrate [extracellular] + propanoate [cytosol]. MAR06043, encoded by SLC16A8 or SLC16A6 or SLC16A7 or SLC16A3 or SLC16A1 or SLC16A4 or SLC16A5. PMID 12739169. MetaNetX MNXR106024. Closed in the default model.
- AKG [cytosol] + butyrate [extracellular] -> AKG [extracellular] + butyrate [cytosol]. MAR06027, encoded by SLC16A8 or SLC16A6 or SLC16A7 or SLC16A3 or SLC16A1 or SLC16A4 or SLC16A5. PMID 12739169. MetaNetX MNXR106008. Closed in the default model.
- AKG [cytosol] + 4-hydroxy-2-quinolinecarboxylic acid [extracellular] <-> 4-hydroxy-2-quinolinecarboxylic acid [cytosol] + AKG [extracellular]. Transport of Kynurenic Acid, encoded by SLC22A8 or SLC22A6.
- 2-oxoadipate [cytosol] + AKG [extracellular] -> AKG [cytosol] + 2-oxoadipate [extracellular]. Transport of 2-Oxoadipate by Alpha-Ketoglutarate Antiport (EC 3.1.1.4), no gene assigned. Closed in the default model.
- AKG [cytosol] + L-lactate [extracellular] -> AKG [extracellular] + L-lactate [cytosol]. MAR06026, encoded by SLC16A8 or SLC16A6 or SLC16A7 or SLC16A3 or SLC16A1 or SLC16A4 or SLC16A5. PMID 12739169. MetaNetX MNXR106007. Closed in the default model.
- AKG [extracellular] + homovanillate [cytosol] <-> AKG [cytosol] + homovanillate [extracellular]. Transport of Homovanillate by Oat3, encoded by SLC22A8. PMID 11967025, 12679720, 21865262.
- AKG [cytosol] + retinoate [extracellular] -> AKG [extracellular] + retinoate [cytosol]. MAR06028, encoded by SLC16A8 or SLC16A6 or SLC16A7 or SLC16A3 or SLC16A1 or SLC16A4 or SLC16A5. PMID 12739169. MetaNetX MNXR106009. Closed in the default model.
- AKG [extracellular] + 3-Hydroxy-Glutarate [cytosol] <-> AKG [cytosol] + 3-Hydroxy-Glutarate [extracellular]. Transport of 3-Hydroxy-Glutarate, Extracellular, Antiport, encoded by SLC22A8.
- AKG [cytosol] + dehydroepiandrosterone sulfate [extracellular] -> AKG [extracellular] + dehydroepiandrosterone sulfate [cytosol]. MAR09623, encoded by SLC22A7 or SLC22A11. Closed in the default model.
- AKG [extracellular] + 2-Hydroxy-Glutarate [cytosol] -> AKG [cytosol] + 2-Hydroxy-Glutarate [extracellular]. Transport of 2-Hydroxy-Glutarate, Extracellular, Antiport, encoded by SLC22A8. Closed in the default model.
- AKG [cytosol] + estrone 3-sulfate [extracellular] -> AKG [extracellular] + estrone 3-sulfate [cytosol]. MAR09624, encoded by SLC22A7 or SLC22A11. Closed in the default model.
- AKG [extracellular] + Glutarate [cytosol] -> AKG [cytosol] + Glutarate [extracellular]. Transport of Glutarate, Extracellular, Antiport, encoded by SLC22A8. Closed in the default model.
- AKG [cytosol] + succinate [mitochondria] -> AKG [mitochondria] + succinate [cytosol]. MAR04851, encoded by SLC25A10. PMID 14598172, 17173541, 18406340, 10585886, 4424886, 4441366, 5099217, 8329439. MetaNetX MNXR105393. Closed in the default model.
- AKG [cytosol] + malate [mitochondria] <-> AKG [mitochondria] + malate [cytosol]. MAR04852, encoded by SLC25A11. PMID 14598172, 17173541, 18406340, 10585886, 4424886, 4441366, 5099217, 8329439. MetaNetX MNXR95659.
- AKG [mitochondria] + citrate [cytosol] + H+ [cytosol] -> AKG [cytosol] + citrate [mitochondria] + H+ [mitochondria]. MAR06286, encoded by SLC25A1. PMID 14598172. MetaNetX MNXR106262.
- AKG [cytosol] + Pi [mitochondria] -> AKG [mitochondria] + Pi [cytosol]. MAR06330, encoded by SLC25A10. PMID 14598172, 10585886, 4424886, 4441366, 5099217, 8329439. MetaNetX MNXR106292. Closed in the default model.
- AKG [mitochondria] + H+ [cytosol] + isocitrate [cytosol] -> AKG [cytosol] + H+ [mitochondria] + isocitrate [mitochondria]. MAR06289, encoded by SLC25A1. PMID 14598172. MetaNetX MNXR106265.
- AKG [cytosol] + isocitrate [peroxisome] -> AKG [peroxisome] + isocitrate [cytosol]. MAR00713, encoded by HIF1A. PMID 16919238, 14598172, 18406340, 8132483, 16919238, 17173541. MetaNetX MNXR95658.
- AKG [cytosol] <-> AKG [peroxisome]. MAR07797, no gene assigned. MetaNetX MNXR95663.
- citrate [cytosol] + isocitrate [mitochondria] <-> citrate [mitochondria] + isocitrate [cytosol]. MAR04972, encoded by SLC25A1. PMID 14598172. MetaNetX MNXR96755.
- citrate [mitochondria] + H+ [mitochondria] + malate [cytosol] -> citrate [cytosol] + H+ [cytosol] + malate [mitochondria]. MAR04964, encoded by SLC25A1. PMID 14598172, 18406340, 8132483, 16919238, 17173541. MetaNetX MNXR96753.
- citrate [mitochondria] + PEP [cytosol] <-> citrate [cytosol] + PEP [mitochondria]. MAR04971, encoded by SLC25A1. PMID 14598172. MetaNetX MNXR96754.
- cis-aconitate [cytosol] + citrate [mitochondria] <-> cis-aconitate [mitochondria] + citrate [cytosol]. MAR06276, encoded by SLC25A1. PMID 14598172. MetaNetX MNXR106253.
- cis-aconitate [cytosol] + isocitrate [mitochondria] <-> cis-aconitate [mitochondria] + isocitrate [cytosol]. MAR06277, encoded by SLC25A1. PMID 14598172. MetaNetX MNXR106254.
- cis-aconitate [mitochondria] + PEP [cytosol] <-> cis-aconitate [cytosol] + PEP [mitochondria]. MAR06298, encoded by SLC25A1. PMID 14598172. MetaNetX MNXR106274.
- AKG [mitochondria] + cis-aconitate [cytosol] + H+ [cytosol] -> AKG [cytosol] + cis-aconitate [mitochondria] + H+ [mitochondria]. MAR06293, encoded by SLC25A1. PMID 14598172. MetaNetX MNXR106269.
- AKG [cytosol] + isocitrate [mitochondria] <-> AKG [mitochondria] + isocitrate [cytosol]. Mitochondrial Carrier (Mc) Tcdb:2.A.29.7.2, encoded by SLC25A1. PMID 14598172, 16919238, 17173541, 18406340, 8132483. MetaNetX MNXR95658.
- AKG [cytosol] + citrate [mitochondria] <-> AKG [mitochondria] + citrate [cytosol]. Mitochondrial Carrier (Mc) Tcdb:2.A.29.7.2, encoded by SLC25A1. PMID 14598172, 16919238, 17173541, 18406340, 8132483. MetaNetX MNXR95654.
- AKG [cytosol] + cis-aconitate [mitochondria] <-> AKG [mitochondria] + cis-aconitate [cytosol]. Mitochondrial Carrier (Mc) Tcdb:2.A.29.7.2, encoded by SLC25A1. PMID 14598172, 16919238, 17173541, 18406340, 8132483. MetaNetX MNXR106258.
- cis-aconitate [cytosol] + H+ [cytosol] + succinate [mitochondria] -> cis-aconitate [mitochondria] + H+ [mitochondria] + succinate [cytosol]. MAR06294, encoded by SLC25A1. PMID 14598172. MetaNetX MNXR106270.
- cis-aconitate [mitochondria] + succinate [cytosol] <-> cis-aconitate [cytosol] + succinate [mitochondria]. Mitochondrial Carrier (Mc) Tcdb:2.A.29.7.2, encoded by SLC25A1. PMID 14598172, 16919238, 17173541, 18406340, 8132483. MetaNetX MNXR106259.
- cis-aconitate [cytosol] + H+ [cytosol] + malate [mitochondria] -> cis-aconitate [mitochondria] + H+ [mitochondria] + malate [cytosol]. MAR06295, encoded by SLC25A1. PMID 14598172. MetaNetX MNXR106271.
- cis-aconitate [mitochondria] + malate [cytosol] <-> cis-aconitate [cytosol] + malate [mitochondria]. Mitochondrial Carrier (Mc) Tcdb:2.A.29.7.2, encoded by SLC25A1. PMID 14598172, 16919238, 17173541, 18406340, 8132483. MetaNetX MNXR106260.
- cis-aconitate [cytosol] + H+ [cytosol] + oxalate [mitochondria] -> cis-aconitate [mitochondria] + H+ [mitochondria] + oxalate [cytosol]. MAR06296, encoded by SLC25A1. PMID 14598172. MetaNetX MNXR106272.
- cis-aconitate [mitochondria] + oxalate [cytosol] <-> cis-aconitate [cytosol] + oxalate [mitochondria]. Mitochondrial Carrier (Mc) Tcdb:2.A.29.7.2, encoded by SLC25A1. PMID 14598172, 16919238, 17173541, 18406340, 8132483. MetaNetX MNXR106261.
- cis-aconitate [cytosol] + 3 Na+ [cytosol] -> 3 Na+ [extracellular] + cis-aconitate [extracellular]. Transport of Cis-Aconitate, Extracellular, no gene assigned. Closed in the default model.
- citrate [cytosol] + H+ [cytosol] + oxalate [mitochondria] -> citrate [mitochondria] + H+ [mitochondria] + oxalate [cytosol]. MAR06288, encoded by SLC25A1. PMID 14598172. MetaNetX MNXR106264.
- citrate [mitochondria] -> citrate [cytosol]. MAR04957, no gene assigned. Closed in the default model.
- citrate [cytosol] + H+ [cytosol] + succinate [mitochondria] -> citrate [mitochondria] + H+ [mitochondria] + succinate [cytosol]. MAR06287, encoded by SLC25A1. PMID 14598172. MetaNetX MNXR106263.
- citrate [cytosol] + malate [mitochondria] <-> citrate [mitochondria] + malate [cytosol]. Citrate Transport, Mitochondrial (EC 4.2.1.56), encoded by SLC25A1. PMID 14598172. MetaNetX MNXR96753.
- citrate [cytosol] + succinate [mitochondria] <-> citrate [mitochondria] + succinate [cytosol]. Mitochondrial Carrier (Mc) Tcdb:2.A.29.7.2, encoded by SLC25A1. PMID 14598172, 16919238, 17173541, 18406340, 8132483. Rhea 28838, 28835; MetaNetX MNXR96752.
- citrate [mitochondria] + oxalate [cytosol] <-> citrate [cytosol] + oxalate [mitochondria]. Mitochondrial Carrier (Mc) Tcdb:2.A.29.7.2, encoded by SLC25A1. PMID 14598172, 16919238, 17173541, 18406340, 8132483. MetaNetX MNXR106255.
- H+ [cytosol] + isocitrate [cytosol] + oxalate [mitochondria] -> H+ [mitochondria] + isocitrate [mitochondria] + oxalate [cytosol]. MAR06292, encoded by SLC25A1. PMID 14598172. MetaNetX MNXR106268.
- isocitrate [mitochondria] + PEP [cytosol] <-> isocitrate [cytosol] + PEP [mitochondria]. MAR06297, encoded by SLC25A1. PMID 14598172. MetaNetX MNXR106273.
- H+ [cytosol] + isocitrate [cytosol] + succinate [mitochondria] -> H+ [mitochondria] + isocitrate [mitochondria] + succinate [cytosol]. MAR06290, encoded by SLC25A1. PMID 14598172. MetaNetX MNXR106266.
- isocitrate [mitochondria] + malate [cytosol] <-> isocitrate [cytosol] + malate [mitochondria]. Mitochondrial Carrier (Mc) Tcdb:2.A.29.7.2, encoded by SLC25A1. PMID 14598172, 16919238, 17173541, 18406340, 8132483. MetaNetX MNXR101344.
- H+ [cytosol] + isocitrate [cytosol] + malate [mitochondria] -> H+ [mitochondria] + isocitrate [mitochondria] + malate [cytosol]. MAR06291, encoded by SLC25A1. PMID 14598172. MetaNetX MNXR106267.
- isocitrate [mitochondria] + succinate [cytosol] <-> isocitrate [cytosol] + succinate [mitochondria]. Mitochondrial Carrier (Mc) Tcdb:2.A.29.7.2, encoded by SLC25A1. PMID 14598172, 16919238, 17173541, 18406340, 8132483. MetaNetX MNXR106256.
- isocitrate [cytosol] <-> isocitrate [peroxisome]. MAR06986, no gene assigned.
- isocitrate [mitochondria] + oxalate [cytosol] <-> isocitrate [cytosol] + oxalate [mitochondria]. Mitochondrial Carrier (Mc) Tcdb:2.A.29.7.2, encoded by SLC25A1. PMID 14598172, 16919238, 17173541, 18406340, 8132483. MetaNetX MNXR106257.
- isocitrate [extracellular] <-> isocitrate [cytosol]. Transport of Isocitrate, no gene assigned.
- fumarate [cytosol] + succinate [mitochondria] -> fumarate [mitochondria] + succinate [cytosol]. MAR04854, encoded by SLC25A10. PMID 14598172, 17173541, 18406340, 10585886, 4424886, 4441366, 5099217, 8329439. Rhea 29326, 29323; MetaNetX MNXR104633. Closed in the default model.
- fumarate [cytosol] + malate [mitochondria] <-> fumarate [mitochondria] + malate [cytosol]. MAR04855, encoded by SLC25A11. PMID 14598172, 17173541, 18406340, 10585886, 4424886, 4441366, 5099217, 8329439. MetaNetX MNXR105394.
- fumarate [cytosol] + sulfite [mitochondria] <-> fumarate [mitochondria] + sulfite [cytosol]. MAR08741, encoded by SLC25A10. MetaNetX MNXR99716.
- Na+ [cytosol] + sulfite [cytosol] -> Na+ [extracellular] + sulfite [extracellular]. MAR03951, no gene assigned. Closed in the default model.
- methylmalonate [cytosol] + sulfite [extracellular] -> sulfite [cytosol] + methylmalonate [extracellular]. Transport of Methylmalonate, Antiport with Sulphite, no gene assigned. PMID 18213522. Closed in the default model.
- methylmalonate [cytosol] + thiosulfate [extracellular] <-> thiosulfate [cytosol] + methylmalonate [extracellular]. Transport of Methylmalonate, Antiport with Thio-Sulphate, no gene assigned. PMID 18213522.
- malate [cytosol] + thiosulfate [mitochondria] <-> malate [mitochondria] + thiosulfate [cytosol]. MAR06522, encoded by SLC25A10. MetaNetX MNXR101357.
- malate [mitochondria] + OAA [cytosol] -> malate [cytosol] + OAA [mitochondria]. MAR03949, no gene assigned. MetaNetX MNXR101346. Closed in the default model.
- malate [cytosol] + Pi [mitochondria] -> malate [mitochondria] + Pi [cytosol]. MAR04865, encoded by SLC25A10. PMID 14598172, 10585886, 4424886, 4441366, 5099217, 8329439. MetaNetX MNXR101374. Closed in the default model.
- malate [cytosol] + sulfate [mitochondria] -> malate [mitochondria] + sulfate [cytosol]. MAR04867, encoded by SLC25A10. PMID 14598172, 10585886, 4424886, 4441366, 5099217, 8329439. MetaNetX MNXR101349. Closed in the default model.
- 2 ATP [cytosol] + 2 H2O [cytosol] + sulfate [cytosol] -> 2 ADP [cytosol] + 2 H+ [cytosol] + 2 Pi [cytosol] + sulfate [extracellular]. MAR01913, no gene assigned. PMID 15297262. MetaNetX MNXR105437. Closed in the default model.
- HCO3- [cytosol] + sulfate [extracellular] -> HCO3- [extracellular] + sulfate [cytosol]. MAR01914, encoded by SLC26A3 or SLC26A8 or SLC26A1 or SLC26A7 or SLC26A2 or SLC26A9 or SLC26A11. PMID 12759755. Closed in the default model.
- glutathionyl-leukotriene C4 [cytosol] + HCO3- [cytosol] + lithocholate [extracellular] <-> glutathionyl-leukotriene C4 [extracellular] + HCO3- [extracellular] + lithocholate [cytosol]. MAR06068, encoded by SLCO1A2 and SLCO1B3. PMID 11076394, 11076396, 14579113. MetaNetX MNXR106063.
- glutathionyl-leukotriene C4 [cytosol] + HCO3- [cytosol] + taurolithocholate [extracellular] <-> glutathionyl-leukotriene C4 [extracellular] + HCO3- [extracellular] + taurolithocholate [cytosol]. MAR06071, encoded by SLCO1A2 and SLCO1B3. PMID 11076394, 11076396, 14579113. MetaNetX MNXR106066.
- glutathionyl-leukotriene C4 [cytosol] + glycolithocholate [extracellular] + HCO3- [cytosol] <-> glutathionyl-leukotriene C4 [extracellular] + glycolithocholate [cytosol] + HCO3- [extracellular]. MAR06074, encoded by SLCO1A2 and SLCO1B3. PMID 11076394, 11076396, 14579113. MetaNetX MNXR106069.
- glutathionyl-leukotriene C4 [cytosol] + HCO3- [cytosol] + tauroursodeoxycholate [extracellular] <-> glutathionyl-leukotriene C4 [extracellular] + HCO3- [extracellular] + tauroursodeoxycholate [cytosol]. MAR06080, encoded by SLCO1A2 and SLCO1B3. PMID 11076394, 11076396, 14579113. MetaNetX MNXR106075.
- glutathionyl-leukotriene C4 [cytosol] + glycoursodeoxycholate [extracellular] + HCO3- [cytosol] <-> glutathionyl-leukotriene C4 [extracellular] + glycoursodeoxycholate [cytosol] + HCO3- [extracellular]. MAR06083, encoded by SLCO1A2 and SLCO1B3. PMID 11076394, 11076396, 14579113. MetaNetX MNXR106078.
- glutathionyl-leukotriene C4 [cytosol] + HCO3- [cytosol] + sulfoglycolithocholate [extracellular] <-> glutathionyl-leukotriene C4 [extracellular] + HCO3- [extracellular] + sulfoglycolithocholate [cytosol]. MAR06086, encoded by SLCO1A2 and SLCO1B3. PMID 11076394, 11076396, 14579113. MetaNetX MNXR106081.
- glutathionyl-leukotriene C4 [cytosol] + HCO3- [cytosol] + thyroxine [extracellular] <-> glutathionyl-leukotriene C4 [extracellular] + HCO3- [extracellular] + thyroxine [cytosol]. MAR06111, encoded by SLCO1A2 and SLCO1B3. PMID 14579113, 11076396. MetaNetX MNXR106103.
- glutathionyl-leukotriene C4 [cytosol] + HCO3- [cytosol] + triiodothyronine [extracellular] <-> glutathionyl-leukotriene C4 [extracellular] + HCO3- [extracellular] + triiodothyronine [cytosol]. MAR06114, encoded by SLCO1A2 and SLCO1B3. PMID 14579113, 11076396. MetaNetX MNXR106106.
- dehydroepiandrosterone sulfate [extracellular] + glutathionyl-leukotriene C4 [cytosol] + HCO3- [cytosol] <-> dehydroepiandrosterone sulfate [cytosol] + glutathionyl-leukotriene C4 [extracellular] + HCO3- [extracellular]. MAR06133, encoded by SLCO1B1. PMID 14579113, 11076396. MetaNetX MNXR106124.
- dehydroepiandrosterone sulfate [cytosol] -> dehydroepiandrosterone sulfate [endoplasmic reticulum]. MAR07951, no gene assigned. MetaNetX MNXR97401. Closed in the default model.
- ATP [cytosol] + dehydroepiandrosterone sulfate [cytosol] + H2O [cytosol] -> ADP [cytosol] + dehydroepiandrosterone sulfate [extracellular] + H+ [cytosol] + Pi [cytosol]. Dhea Transport by ABCa11, encoded by ABCC11. Closed in the default model.
- dehydroepiandrosterone sulfate [extracellular] + HCO3- [cytosol] + S-glutathionyl-2-4-dinitrobenzene [cytosol] -> dehydroepiandrosterone sulfate [cytosol] + HCO3- [extracellular] + S-glutathionyl-2-4-dinitrobenzene [extracellular]. MAR06134, encoded by SLCO1B1. PMID 14579113, 11076396. MetaNetX MNXR106125. Closed in the default model.
- HCO3- [cytosol] + lithocholate [extracellular] + S-glutathionyl-2-4-dinitrobenzene [cytosol] <-> HCO3- [extracellular] + lithocholate [cytosol] + S-glutathionyl-2-4-dinitrobenzene [extracellular]. MAR06069, encoded by SLCO1A2 and SLCO1B3. PMID 11076394, 11076396, 14579113. MetaNetX MNXR106064.
- HCO3- [cytosol] + lithocholate [extracellular] + S-glutathionyl-ethacrynic acid [cytosol] <-> HCO3- [extracellular] + lithocholate [cytosol] + S-glutathionyl-ethacrynic acid [extracellular]. MAR06070, encoded by SLCO1A2 and SLCO1B3. PMID 11076394, 11076396, 14579113. MetaNetX MNXR106065.
- HCO3- [cytosol] + S-glutathionyl-2-4-dinitrobenzene [cytosol] + sulfotaurolithocholate [extracellular] <-> HCO3- [extracellular] + S-glutathionyl-2-4-dinitrobenzene [extracellular] + sulfotaurolithocholate [cytosol]. MAR06090, encoded by SLCO1A2 and SLCO1B3. PMID 11076394, 11076396, 14579113. MetaNetX MNXR106085.
- bilirubin [extracellular] + HCO3- [cytosol] + S-glutathionyl-2-4-dinitrobenzene [cytosol] <-> bilirubin [cytosol] + HCO3- [extracellular] + S-glutathionyl-2-4-dinitrobenzene [extracellular]. MAR06109, encoded by SLCO1A2 and SLCO1B3. PMID 14579113, 11076396. MetaNetX MNXR106101.
- bilirubin [cytosol] <-> bilirubin [endoplasmic reticulum]. MAR04765, no gene assigned. PMID 12883891, 12856180, 11023036, 1554704, 18021224, 4553030, 793184, 8725559, 8781017, 12739169. MetaNetX MNXR96262.
- bilirubin [cytosol] + Na+ [cytosol] -> bilirubin [endoplasmic reticulum] + Na+ [endoplasmic reticulum]. MAR05004, encoded by CP. PMID 11023036, 1554704, 18021224, 4553030, 8725559. MetaNetX MNXR105407. Closed in the default model.
- HCO3- [cytosol] + prostaglandin E2 [extracellular] + S-glutathionyl-2-4-dinitrobenzene [cytosol] <-> HCO3- [extracellular] + prostaglandin E2 [cytosol] + S-glutathionyl-2-4-dinitrobenzene [extracellular]. MAR06121, encoded by SLCO1A2 and SLCO1B3. PMID 14579113, 11076396. MetaNetX MNXR106113.
- arachidonate [extracellular] + HCO3- [cytosol] + S-glutathionyl-ethacrynic acid [cytosol] <-> arachidonate [cytosol] + HCO3- [extracellular] + S-glutathionyl-ethacrynic acid [extracellular]. MAR06125, encoded by SLCO1B1. PMID 14579113, 11076396. MetaNetX MNXR106117.
- arachidonate [cytosol] + ATP [cytosol] + H2O [cytosol] -> ADP [cytosol] + arachidonate [extracellular] + H+ [cytosol] + Pi [cytosol]. MAR00411, encoded by ABCA1. PMID 16858612. MetaNetX MNXR105486.
- 0.0001 (10Z)-heptadecenoic acid + 0.0023 (11Z,14Z)-eicosadienoic acid + 0.0003 (11Z,14Z,17Z)-eicosatrienoic acid + 0.0002 (13Z)-eicosenoic acid + 0.003 (13Z)-octadecenoic acid + 0.0001 (13Z,16Z)-docosadienoic acid + 0.0001 (4Z,7Z,10Z,13Z,16Z)-DPA + 0.0001 (6Z,9Z)-octadecadienoic acid + 0.0001 (6Z,9Z,12Z,15Z,18Z)-TPA + 0.0001 (6Z,9Z,12Z,15Z,18Z,21Z)-THA + 0.0001 (7Z)-octadecenoic acid + 0.0004 (7Z)-tetradecenoic acid + 0.0023 (9E)-tetradecenoic acid + 0.0001 (9Z,12Z,15Z,18Z)-TTA + 0.0001 (9Z,12Z,15Z,18Z,21Z)-TPA + 0.0001 10,13,16,19-docosatetraenoic acid + 0.0001 10,13,16-docosatriynoic acid + 0.0001 12,15,18,21-tetracosatetraenoic acid + 0.0001 13,16,19-docosatrienoic acid + 0.0045 7-palmitoleic acid + 0.0002 8,11-eicosadienoic acid + 0.001 9-eicosenoic acid + 0.0037 9-heptadecylenic acid + 0.0008 adrenic acid + 0.0051 arachidonate + 0.0002 behenic acid + 0.0001 cerotic acid + 0.0001 cis-cetoleic acid + 0.0002 cis-erucic acid + 0.0046 cis-gondoic acid + 0.0204 cis-vaccenic acid + 0.0012 DHA + 0.0021 dihomo-gamma-linolenate + 0.0009 DPA + 0.0009 eicosanoate + 0.0001 elaidate + 0.0009 EPA + 0.0005 gamma-linolenate + 0.0001 henicosanoic acid + 0.0061 lauric acid + 0.0001 lignocerate + 0.1573 linoleate + 0.0073 linolenate + 0.0001 margaric acid + 0.0001 mead acid + 0.035 myristic acid + 0.0001 nervonic acid + 0.0001 nonadecylic acid + 0.383 oleate + 0.0004 omega-3-arachidonic acid + 0.2478 palmitate + 0.0395 palmitolate + 0.0039 pentadecylic acid + 0.0001 physeteric acid + 0.0613 stearate + 0.0001 stearidonic acid + 0.0001 tricosanoic acid + 0.0001 tridecylic acid + 0.0001 ximenic acid -> NEFA blood pool out in the extracellular. MAR00016, no gene assigned. Closed in the default model.
- arachidonate [extracellular] -> arachidonate [cytosol]. MAR00408, encoded by SLC27A6 or FABP3 or SLC27A1 or CD36 or SLC27A3 or FABP2 or FABP1 or FABP7 or FABP5 or SLC27A4 or FABP6 or FABP4 or FABP12 or FABP9. PMID 12883891, 12856180, 11023036, 1554704, 18021224, 4553030, 793184, 8725559, 8781017, 12739169. MetaNetX MNXR95918. Closed in the default model.
- arachidonate [cytosol] <-> arachidonate [nucleus]. MAR00984, no gene assigned.
- arachidonate [cytosol] <-> arachidonate [endoplasmic reticulum]. Intracellular Transport, no gene assigned. MetaNetX MNXR95918.
- arachidonate [cytosol] + ATP [cytosol] + H2O [cytosol] -> ADP [cytosol] + arachidonate [peroxisome] + H+ [cytosol] + Pi [cytosol]. ATP-Binding Cassette (ABC) Tcdb:3.A.1.203.3, encoded by ABCD1. PMID 18619829. MetaNetX MNXR105486.
- arachidonate [cytosol] + L-carnitine [endoplasmic reticulum] -> arachidonate [endoplasmic reticulum] + L-carnitine [cytosol]. Utilized Transport, no gene assigned. PMID 17466261. MetaNetX MNXR106317. Closed in the default model.
- L-carnitine [cytosol] <-> L-carnitine [extracellular]. MAR08676, encoded by SLC22A4 or SLC22A5. MetaNetX MNXR96910.